# Pyrimidine metabolism - Rhizobium etli bv. mimosae IE4771
KEGG pathway rei00240
Organism: Rhizobium etli bv. mimosae IE4771 (Prokaryotes > Bacteria > Alphaproteobacteria > Rhizobium)
Genes are placed on KEGG's reference pathway by orthology. The organism may not use every step.
Class: Metabolism > Nucleotide metabolism

## Pyrimidine degradation, uracil => beta-alanine, thymine => 3-aminoisobutanoate (module M00046, complete in this genome)
(1) Uracil <=> 5,6-Dihydrouracil. 5,6-Dihydrouracil + NAD+ <=> Uracil + NADH + H+ (R00977, EC 1.3.1.1). Catalysed by dihydropyrimidine dehydrogenase (NAD+) subunit PreT: preT (IE4771_CH03549); dihydropyrimidine dehydrogenase (NAD+) subunit PreA: preA (IE4771_CH03550).
(2) 5,6-Dihydrouracil <=> 3-Ureidopropionate. 5,6-Dihydrouracil + H2O <=> 3-Ureidopropionate (R02269, EC 3.5.2.2). Catalysed by dihydropyrimidinase: dht (IE4771_CH03563).
(3) 3-Ureidopropionate => beta-Alanine. 3-Ureidopropionate + H2O <=> beta-Alanine + CO2 + Ammonia (R00905, EC 3.5.1.6). Catalysed by beta-ureidopropionase / N-carbamoyl-L-amino-acid hydrolase: IE4771_CH00387, amaB-2 (IE4771_CH03561), amaB-1 (IE4771_CH02250).
(4) New starting compound: Thymine <=> (R)-5,6-Dihydrothymine. (R)-5,6-Dihydrothymine + NAD+ <=> Thymine + NADH + H+ (R11026, EC 1.3.1.1). Catalysed by dihydropyrimidine dehydrogenase (NAD+) subunit PreT: preT; dihydropyrimidine dehydrogenase (NAD+) subunit PreA: preA.
(5) (R)-5,6-Dihydrothymine <=> (R)-3-Ureidoisobutyrate. (R)-5,6-Dihydrothymine + H2O <=> (R)-3-Ureidoisobutyrate (R03055, EC 3.5.2.2). Catalysed by dihydropyrimidinase: dht.
(6) (R)-3-Ureidoisobutyrate => (R)-3-Amino-2-methylpropanoate. (R)-3-Ureidoisobutyrate + H2O <=> (R)-3-Amino-2-methylpropanoate + CO2 + Ammonia (R04666, EC 3.5.1.6). Catalysed by beta-ureidopropionase / N-carbamoyl-L-amino-acid hydrolase: IE4771_CH00387, amaB-2, amaB-1.

## Pyrimidine deoxyribonucleotide biosynthesis, UDP => dTTP (module M00938, complete in this genome)
(1) UDP => dUDP. dUDP + Thioredoxin disulfide + H2O <=> Thioredoxin + UDP (R02018, EC 1.17.4.1). Catalysed by ribonucleoside-diphosphate reductase alpha chain: nrdE (IE4771_CH04043), nrdJ (IE4771_CH01834); ribonucleoside-diphosphate reductase beta chain: nrdF (IE4771_CH04042).
(2) dUDP <=> dUTP. ATP + dUDP <=> ADP + dUTP (R02331, EC 2.7.4.6). Catalysed by nucleoside-diphosphate kinase: ndk (IE4771_CH01525).
(3) dUTP => dUMP. dUTP + H2O <=> dUMP + Diphosphate (R02100, EC 3.6.1.23). Catalysed by dUTP diphosphatase: dut (IE4771_CH00363).
(4) dUMP => dTMP. dUMP + 5,10-Methylenetetrahydrofolate <=> Dihydrofolate + dTMP (R02101, EC 2.1.1.45). Catalysed by thymidylate synthase: thyA (IE4771_CH03052), IE4771_CH03053.
(5) dTMP => dTDP. ATP + dTMP <=> ADP + dTDP (R02094, EC 2.7.4.9). Catalysed by dTMP kinase: tmk (IE4771_CH02260).
(6) dTDP <=> dTTP. ATP + dTDP <=> ADP + dTTP (R02093, EC 2.7.4.6). Catalysed by nucleoside-diphosphate kinase: ndk.

## Pyrimidine ribonucleotide biosynthesis, UMP => UDP/UTP,CDP/CTP (module M00052, complete in this genome)
(1) UMP <=> UDP. ATP + UMP <=> ADP + UDP (R00158, EC 2.7.4.22). Catalysed by uridylate kinase: pyrH (IE4771_CH02046).
(2) UDP <=> UTP. ATP + UDP <=> ADP + UTP (R00156, EC 2.7.4.6). Catalysed by nucleoside-diphosphate kinase: ndk.
(3) UTP => CTP. ATP + UTP + Ammonia <=> ADP + Orthophosphate + CTP (R00571, EC 6.3.4.2). Catalysed by CTP synthase: pyrG (IE4771_CH02287). Alternatively: ATP + UTP + L-Glutamine + H2O <=> ADP + Orthophosphate + CTP + L-Glutamate (R00573, EC 6.3.4.2). Catalysed by CTP synthase: pyrG.
(4) CTP <=> CDP. ATP + CDP <=> ADP + CTP (R00570, EC 2.7.4.6). Catalysed by nucleoside-diphosphate kinase: ndk.

## Deoxyribonucleotide biosynthesis, ADP/GDP/CDP/UDP => dATP/dGTP/dCTP/dUTP (module M00053, complete in this genome)
(1) ADP => dADP. dADP + Thioredoxin disulfide + H2O <=> Thioredoxin + ADP (R02017, EC 1.17.4.1). Catalysed by ribonucleoside-diphosphate reductase alpha chain: nrdE, nrdJ; ribonucleoside-diphosphate reductase beta chain: nrdF.
(2) dADP => dATP. ATP + dADP <=> ADP + dATP (R01137, EC 2.7.4.6). Catalysed by nucleoside-diphosphate kinase: ndk.
(3) New starting compound: GDP => dGDP. dGDP + Thioredoxin disulfide + H2O <=> GDP + Thioredoxin (R02019, EC 1.17.4.1). Catalysed by ribonucleoside-diphosphate reductase alpha chain: nrdE, nrdJ; ribonucleoside-diphosphate reductase beta chain: nrdF.
(4) dGDP => dGTP. ATP + dGDP <=> ADP + dGTP (R01857, EC 2.7.4.6). Catalysed by nucleoside-diphosphate kinase: ndk.
(5) New starting compound: CDP => dCDP. dCDP + Thioredoxin disulfide + H2O <=> Thioredoxin + CDP (R02024, EC 1.17.4.1). Catalysed by ribonucleoside-diphosphate reductase alpha chain: nrdE, nrdJ; ribonucleoside-diphosphate reductase beta chain: nrdF.
(6) dCDP <=> dCTP. ATP + dCDP <=> ADP + dCTP (R02326, EC 2.7.4.6). Catalysed by nucleoside-diphosphate kinase: ndk.
(7) New starting compound: UDP => dUDP. Reaction R02018 (nrdE, nrdJ, nrdF), as in step 1 of module M00938.
(8) dUDP <=> dUTP. Reaction R02331 (ndk), as in step 2 of module M00938.

## De novo pyrimidine biosynthesis, glutamine (+ PRPP) => UMP (module M00051, partly present)
(1) L-Glutamine => Carbamoyl phosphate. 2 ATP + L-Glutamine + HCO3- + H2O <=> 2 ADP + Orthophosphate + L-Glutamate + Carbamoyl phosphate (R00575, EC 6.3.5.5). Catalysed by carbamoyl-phosphate synthase large subunit: carB (IE4771_CH03231); carbamoyl-phosphate synthase small subunit: carA (IE4771_CH03221).
(2) Carbamoyl phosphate => N-Carbamoyl-L-aspartate. Carbamoyl phosphate + L-Aspartate <=> Orthophosphate + N-Carbamoyl-L-aspartate (R01397, EC 2.1.3.2). Catalysed by aspartate carbamoyltransferase catalytic subunit: pyrB (IE4771_CH01698).
(3) N-Carbamoyl-L-aspartate <=> (S)-Dihydroorotate. (S)-Dihydroorotate + H2O <=> N-Carbamoyl-L-aspartate (R01993, EC 3.5.2.3). Catalysed by dihydroorotase: IE4771_PC00247, pyrC-2 (IE4771_CH01697), pyrC-1 (IE4771_CH00510).
(4) (S)-Dihydroorotate <=> Orotate. (S)-Dihydroorotate + Quinone <=> Orotate + Hydroquinone (R01868, EC 1.3.5.2). Catalysed by dihydroorotate dehydrogenase: pyrD (IE4771_CH00606).
(5) Orotate + 5-Phospho-alpha-D-ribose 1-diphosphate <=> Orotidine 5'-phosphate. Orotidine 5'-phosphate + Diphosphate <=> Orotate + 5-Phospho-alpha-D-ribose 1-diphosphate (R01870, EC 2.4.2.10). Catalysed by orotate phosphoribosyltransferase: pyrE (IE4771_CH00517).
(6) Orotidine 5'-phosphate => UMP. Orotidine 5'-phosphate <=> UMP + CO2 (R00965, EC 4.1.1.23). Catalysed by orotidine-5'-phosphate decarboxylase: pyrF (IE4771_CH00337).

## Further reactions
* Uracil => (Z)-3-Ureidoacrylate peracid. Uracil + Reduced FMN + Oxygen <=> (Z)-3-Ureidoacrylate peracid + FMN (R09936, EC 1.14.99.46). Catalysed by flavin reductase: rutF (IE4771_PA00159).
* Uracil => UMP. UMP + Diphosphate <=> Uracil + 5-Phospho-alpha-D-ribose 1-diphosphate (R00966, EC 2.4.2.9). Catalysed by uracil phosphoribosyltransferase: upp (IE4771_CH00220).
* UMP => Uridine. UMP + H2O <=> Uridine + Orthophosphate (R00963, EC 3.1.3.5). Catalysed by 5'/3'-nucleotidase: surE (IE4771_CH01911); 5'-nucleotidase / UDP-sugar diphosphatase: IE4771_CH03869.
* Uracil <=> Pseudouridine 5'-phosphate. Uracil + D-Ribose 5-phosphate <=> Pseudouridine 5'-phosphate + H2O (R01055, EC 4.2.1.70). Catalysed by pseudouridylate synthase: psuG (IE4771_CH02454).
* dUMP => dUDP. ATP + dUMP <=> ADP + dUDP (R02098, EC 2.7.4.9). Catalysed by dTMP kinase: tmk.
* dUMP => Deoxyuridine. dUMP + H2O <=> Deoxyuridine + Orthophosphate (R02102, EC 3.1.3.5, 3.1.3.89). Catalysed by 5'/3'-nucleotidase: surE; 5'-nucleotidase: IE4771_CH01463; 5'-nucleotidase / UDP-sugar diphosphatase: IE4771_CH03869.
* Deoxyuridine => dUMP. ATP + Deoxyuridine <=> ADP + dUMP (R02099, EC 2.7.1.21). Catalysed by thymidine kinase: tdk (IE4771_CH03342).
* Deoxyuridine <=> Uracil. Deoxyuridine + Orthophosphate <=> Uracil + 2-Deoxy-D-ribose 1-phosphate (R02484, EC 2.4.2.4). Catalysed by thymidine phosphorylase: deoA (IE4771_CH00218).
* dTMP => Thymidine. dTMP + H2O <=> Thymidine + Orthophosphate (R01569, EC 3.1.3.5, 3.1.3.89). Catalysed by 5'/3'-nucleotidase: surE; 5'-nucleotidase: IE4771_CH01463; 5'-nucleotidase / UDP-sugar diphosphatase: IE4771_CH03869.
* Thymidine => dTMP. ATP + Thymidine <=> ADP + dTMP (R01567, EC 2.7.1.21). Catalysed by thymidine kinase: tdk.
* Thymidine <=> Thymine + 2-Deoxy-D-ribose 1-phosphate. Thymidine + Orthophosphate <=> Thymine + 2-Deoxy-D-ribose 1-phosphate (R01570, EC 2.4.2.4). Catalysed by thymidine phosphorylase: deoA.
* dTTP => dTMP. dTTP + H2O <=> dTMP + Diphosphate (R11323, EC 3.6.1.9, 3.6.1.-). Catalysed by nucleoside triphosphate diphosphatase: mazG (IE4771_CH02112); nucleoside triphosphate pyrophosphatase: IE4771_CH00002, IE4771_CH00652.
* UTP => UMP. UTP + H2O <=> UMP + Diphosphate (R00662, EC 3.6.1.9, 3.6.1.-). Catalysed by nucleoside triphosphate diphosphatase: mazG; nucleoside triphosphate pyrophosphatase: IE4771_CH00002, IE4771_CH00652.
* CTP => CMP. CTP + H2O <=> CMP + Diphosphate (R00515, EC 3.6.1.9, 3.6.1.-). Catalysed by nucleoside triphosphate diphosphatase: mazG; nucleoside triphosphate pyrophosphatase: IE4771_CH00002, IE4771_CH00652.
* Cytosine => Uracil. Cytosine + H2O <=> Uracil + Ammonia (R00974, EC 3.5.4.1). Catalysed by cytosine/creatinine deaminase: codA (IE4771_PE00477).
* CMP => Cytidine. CMP + H2O <=> Cytidine + Orthophosphate (R00511, EC 3.1.3.5). Catalysed by 5'/3'-nucleotidase: surE; 5'-nucleotidase / UDP-sugar diphosphatase: IE4771_CH03869.
* CMP <=> CDP. ATP + CMP <=> ADP + CDP (R00512, EC 2.7.4.25). Catalysed by CMP/dCMP kinase: cmk (IE4771_CH00112).
* dCMP => Deoxycytidine. dCMP + H2O <=> Deoxycytidine + Orthophosphate (R01664, EC 3.1.3.5, 3.1.3.89). Catalysed by 5'/3'-nucleotidase: surE; 5'-nucleotidase: IE4771_CH01463; 5'-nucleotidase / UDP-sugar diphosphatase: IE4771_CH03869.
* dCMP <=> dCDP. ATP + dCMP <=> ADP + dCDP (R01665, EC 2.7.4.25). Catalysed by CMP/dCMP kinase: cmk.
* 2'-Deoxy-5-hydroxymethylcytidine-5'-diphosphate => 2'-Deoxy-5-hydroxymethylcytidine-5'-triphosphate. 2'-Deoxy-5-hydroxymethylcytidine-5'-diphosphate + ATP <=> 2'-Deoxy-5-hydroxymethylcytidine-5'-triphosphate + ADP (R00139, EC 2.7.4.6). Catalysed by nucleoside-diphosphate kinase: ndk.
* Deoxycytidine => Deoxyuridine. Deoxycytidine + H2O <=> Deoxyuridine + Ammonia (R02485, EC 3.5.4.5). Catalysed by cytidine deaminase: cdd (IE4771_CH00215).
* dCTP => dUTP. dCTP + H2O <=> dUTP + Ammonia (R02325, EC 3.5.4.13). Catalysed by dCTP deaminase: IE4771_CH00589.
* Cytidine => Uridine. Cytidine + H2O <=> Uridine + Ammonia (R01878, EC 3.5.4.5). Catalysed by cytidine deaminase: cdd.
* 5-Methylcytosine => Thymine. 5-Methylcytosine + H2O <=> Thymine + Ammonia (R01411, EC 3.5.4.1). Catalysed by cytosine/creatinine deaminase: codA.
* 2',3'-Cyclic UMP => 3'-UMP. 2',3'-Cyclic UMP + H2O <=> 3'-UMP (R03538, EC 3.1.4.16). Catalysed by 2',3'-cyclic-nucleotide 2'-phosphodiesterase / 3'-nucleotidase: cpdB (IE4771_CH01848); 2',3'-cyclic-nucleotide 2'-phosphodiesterase: IE4771_CH03762.
* 3'-UMP => Uridine. 3'-UMP + H2O <=> Uridine + Orthophosphate (R01877, EC 3.1.3.6). Catalysed by 2',3'-cyclic-nucleotide 2'-phosphodiesterase / 3'-nucleotidase: cpdB; 5'/3'-nucleotidase: surE.
* 2',3'-Cyclic CMP => 3'-CMP. 2',3'-Cyclic CMP + H2O <=> 3'-CMP (R03929, EC 3.1.4.16). Catalysed by 2',3'-cyclic-nucleotide 2'-phosphodiesterase / 3'-nucleotidase: cpdB; 2',3'-cyclic-nucleotide 2'-phosphodiesterase: IE4771_CH03762.
* 3'-CMP => Cytidine. 3'-CMP + H2O <=> Cytidine + Orthophosphate (R02370, EC 3.1.3.6). Catalysed by 2',3'-cyclic-nucleotide 2'-phosphodiesterase / 3'-nucleotidase: cpdB; 5'/3'-nucleotidase: surE.

## Modules complete in this genome
* Pyrimidine degradation, uracil => beta-alanine, thymine => 3-aminoisobutanoate (M00046)
* Pyrimidine ribonucleotide biosynthesis, UMP => UDP/UTP,CDP/CTP (M00052)
* Deoxyribonucleotide biosynthesis, ADP/GDP/CDP/UDP => dATP/dGTP/dCTP/dUTP (M00053)
* Pyrimidine deoxyribonucleotide biosynthesis, UDP => dTTP (M00938)
